Membrane Metabolism in an organism or community that the file does not name
Subsystem of E2M01 (sirno/niche_expansion_data), a genome-scale metabolic model of an organism or community that the file does not name. It holds 9 reactions and 1 gene.
The model file names no subsystems; reactions are grouped by the subsystem or pathway that their identifiers have in BiGG, VMH, KEGG or MetaCyc, so a group may be only a fragment of its pathway.

1. FASm220
   3 H+ + (S)-Methylmalonyl-CoA + 2 NADPH + Arachidic acid → CO2 + CoA + H2O + 2 NADP+ + Methyl behenic acid  (cytosol)
   Genes: SEED_fig_6666666_289267_peg_3243

2. FASm240
   3 H+ + (S)-Methylmalonyl-CoA + 2 NADPH + Methyl behenic acid → CO2 + CoA + H2O + 2 NADP+ + Dimethyl lignoceric acid  (cytosol)
   Genes: SEED_fig_6666666_289267_peg_3243

3. FASm260
   3 H+ + (S)-Methylmalonyl-CoA + 2 NADPH + Dimethyl lignoceric acid → CO2 + CoA + H2O + 2 NADP+ + Tri-methyl hexacosanoate  (cytosol)
   Genes: SEED_fig_6666666_289267_peg_3243

4. FASm280
   3 H+ + (S)-Methylmalonyl-CoA + 2 NADPH + Tri-methyl hexacosanoate → CO2 + CoA + H2O + 2 NADP+ + Tetra-methyl octacosanoate  (cytosol)
   Genes: SEED_fig_6666666_289267_peg_3243

5. PDIMAS
   2 H+ + 2 Tetra-methyl octacosanoate + Phthiocerol A → 2 H2O + Phthiocerol dimycocerosate A (Mtb)  (cytosol)

6. PREPTHS
   14 H+ + 2 Malonyl-CoA + 2 (S)-Methylmalonyl-CoA + 10 NADPH + Eicosanoyl-ACP (n-C20:0) → 2 CO2 + 4 CoA + 5 H2O + 10 NADP+ + Phthiocerol precursor bound ACP  (cytosol)
   Genes: SEED_fig_6666666_289267_peg_3243

7. PREPHACPH
   H2O + Phthiocerol precursor bound ACP → Acyl carrier protein + H+ + Phthiocerol precursor  (cytosol)

8. PHTHDLS
   H+ + Phthiocerol precursor → CO2 + Phthiodolone  (cytosol)

9. PHTHS
   S-Adenosyl-L-methionine + NADPH + Phthiodolone → S-Adenosyl-L-homocysteine + NADP+ + Phthiocerol A  (cytosol)